SRR9274985.asm1 (Gibbons-Lab/2021_microbiome_course_data): Lysine biosynthesis
Organism: an organism or community that the file does not name
3 reactions and 3 genes.
The model file names no subsystems; reactions are grouped by the subsystem or pathway that their identifiers have in BiGG, VMH, KEGG or MetaCyc, so a group may be only a fragment of its pathway.

1. E N-acetyl-L,L-diaminopimelate aminotransferase (ADAPAT), EC 2.6.1.-
   L-Glutamate + N-Acetyl-L-2-amino-6-oxopimelate <=> 2-Oxoglutarate + N6-Acetyl-LL-2,6-diaminoheptanedioate  (cytosol)
   Genes: k141_23_26

2. N-acetyl-L,L-diaminopimelate deacetylase (DAPDA), EC 3.5.1.47
   H2O + N6-Acetyl-LL-2,6-diaminoheptanedioate <=> LL-2,6-Diaminoheptanedioate + Acetate  (cytosol)
   Genes: k141_77_102

3. Dihydrodipicolinate reductase (NADH) reversible (DHDPRx_r), EC 1.3.1.26
   2,3-Dihydrodipicolinate + H+ + NADH => NAD+ + 2,3,4,5-Tetrahydrodipicolinate  (cytosol)
   Genes: k141_80_95